Path2Models BMID000000141664: Reactions with no subsystem
Organism: Ruminococcus albus (strain ATCC 27210 / DSM 20455 / JCM 14654 / NCDO 2250 / 7)
16 reactions and 25 genes.

1. O3-acetyl-L-serine:thiosulfate 2-amino-2-carboxyethyltransferase (reducing, L-cysteine-forming) (MNXR15807_i), EC 2.5.1.47, 2.5.1.49, 4.2.99.8
   H(+) + thioredoxin + trioxidosulfanidosulfate(1-) + O-acetyl-L-serine zwitterion <=> thioredoxin disulfide + acetate + L-cysteine zwitterion + HSO(3)(-)  (intracellular)
   Genes: Rumal_0078 or Rumal_1945 or Rumal_2440 or Rumal_2591 or Rumal_2670 or Rumal_2939
   KEGG R04859

2. citrate oxaloacetate-lyase (forming acetate from the pro-S carboxymethyl group of citrate) (MNXR1171_i), EC 4.1.3.6
   citrate <=> acetate + oxaloacetate  (intracellular)
   Genes: Rumal_0561
   KEGG R00362

3. R07462 (MNXR17316_i), EC 2.7.7.73
   C15814 <=> C15815  (intracellular)
   Genes: Rumal_2156
   KEGG R07462

4. R07465 (MNXR17319_i)
   2-iminoacetate + C15815 + L-tyrosine zwitterion <=> 4-methyl-5-(2-phosphonatooxyethyl)thiazole(2-)  (intracellular)
   Genes: Rumal_2157
   KEGG R07465

5. R07464 (MNXR17318_i)
   4-methyl-5-(2-phosphonatooxyethyl)thiazole(2-) <=> C15815 + 1-deoxy-D-xylulose 5-phosphate(2-) + L-tyrosine zwitterion  (intracellular)
   Genes: Rumal_2157 or Rumal_2158
   KEGG R07464

6. Cystathionine L-homocysteine-lyase (deaminating) (MNXR14767_i), EC 4.4.1.8
   H2O + cystathionine <=> homocysteine zwitterion + NH4(+) + pyruvate  (intracellular)
   Genes: Rumal_2441
   KEGG R01285

7. 2-Acetolactate pyruvate-lyase (carboxylating) (MNXR56370_i), EC 2.2.1.6
   pyruvate + 2-Hydroxyethyl-ThPP <=> H(+) + 2-acetyllactate + Thiamine diphosphate  (intracellular)
   Genes: Rumal_0494 or Rumal_0496 or Rumal_0605
   KEGG R03050, R04672

8. pyruvate:NAD+ 2-oxidoreductase (CoA-acetylating) (MNXR4132_i), EC 1.2.1.-, 1.2.1.51, 1.2.4.1, 1.8.1.4, 2.3.1.12
   CoA + pyruvate + NAD(+) <=> NADH(2-) + CO(2) + acetyl-CoA(4-)  (intracellular)
   Genes: Rumal_1173
   KEGG R00209

9. Acetyl-CoA:carbon-dioxide ligase (ADP-forming) (MNXR48676_i), EC 6.4.1.2
   acetyl-CoA(4-) + Carboxybiotin-carboxyl-carrier protein <=> malonyl-CoA(5-) + Holo-[carboxylase]  (intracellular)
   Genes: Rumal_3145 or Rumal_3148 or Rumal_3149 or Rumal_3150
   KEGG R04386

10. biotin-carboxyl-carrier-protein:carbon-dioxide ligase (ADP-forming) (MNXR48675_i), EC 6.3.4.14
   ATP + bicarbonate + Holo-[carboxylase] <=> Carboxybiotin-carboxyl-carrier protein + ADP + phosphate  (intracellular)
   Genes: Rumal_3148 or Rumal_3145 or Rumal_3149 or Rumal_3150
   KEGG R04385

11. Tetrahydrosarcinapterin + Acetyl-CoA <=> 5-Methyl-H4SPT + CoA + CO (R10219_i), EC 2.3.1.-
   5,6,7,8-tetrahydrosarcinapterin + acetyl-CoA(4-) <=> 5-methyltetrahydrosarcinapterin(4-) + CoA + carbon monoxide(1+)  (intracellular)
   Genes: Rumal_3736
   KEGG R10219

12. RXN-13158.c (MNXR5662_i), EC 1.1.1.85
   NAD(+) + (2R,3S)-3-isopropylmalate(2-) <=> NADH(2-) + CO(2) + 4-methyl-2-oxopentanoate  (intracellular)
   Genes: Rumal_1042
   KEGG R10052

13. L-Histidinol:NAD+ oxidoreductase (MNXR2968_i), EC 1.1.1.23
   3 H(+) + 2 NADH(2-) + L-histidine zwitterion <=> L-histidinol(1+) + H2O + 2 NAD(+)  (intracellular)
   Genes: Rumal_2118
   KEGG R01158

14. citrate hydroxymutase (MNXR30608_i), EC 4.2.1.3
   isocitrate(3-) <=> citrate  (intracellular)
   Genes: Rumal_3111
   KEGG R01324

15. 3-isopropylmalate dehydratase (MNXR6217_i), EC 4.2.1.33
   (2S)-2-isopropylmalate(2-) <=> (2R,3S)-3-isopropylmalate(2-)  (intracellular)
   Genes: Rumal_3709 or Rumal_3707
   KEGG R10170

16. BIOMASS_REACTION
   glycine + L-tyrosine zwitterion + L-aspartate(1-) + L-lysinium(1+) + L-threonine zwitterion + L-isoleucine zwitterion + L-leucine zwitterion + L-valine zwitterion + L-argininium(1+) + L-asparagine zwitterion + glutamate(1-) + L-glutamine zwitterion + L-proline + L-histidine zwitterion + L-alanine zwitterion + L-serine + L-cysteine zwitterion + L-methionine zwitterion + L-phenylalanine + L-tryptophan zwitterion + AMP + GMP(3-) + CMP + UMP(2-) + dAMP + dGMP(2-) + dCMP(2-) + dTMP + glycogen + ATP => ADP + phosphate + biomass  (biomass)